Model Exported from COBRA Toolbox (emilpaulitz/PCM): MetaCyc:thiamine diphosphate biosynthesis IV (eukaryotes)
Organism: an organism or community that the file does not name
4 reactions and 1 gene.

reaction | equation | compartment | EC | gene rule | PMID
2-methyl-4-amino-5-hydroxymethylpyrimidine-diphosphate:2-(2-carboxy-4-methylthiazol-5-yl)ethyl phosphate 2-methyl-4-aminopyrimidine-5-methenyltransferase | 4-Amino-5-hydroxymethyl-2-methylpyrimidine diphosphate + 2-(2-Carboxy-4-methylthiazol-5-yl)ethyl phosphate <=> CO2, carbon dioxide + Diphosphate, Pyrophosphate + H+, proton + Thiamin monophosphate | chloroplast | 2.5.1.3 | At1g22940 | -
2-methyl-4-amino-5-hydroxymethylpyrimidine-diphosphate:4-methyl-5-(2-phosphoethyl)-thiazole 2-methyl-4-aminopyridine-5-methenyltransferase | H+, proton + 4-Amino-5-hydroxymethyl-2-methylpyrimidine diphosphate + 4-Methyl-5-(2-phosphooxyethyl)thiazole => Diphosphate, Pyrophosphate + Thiamin monophosphate | chloroplast | 2.5.1.3 | At1g22940 | -
thiamin monophosphate phosphohydrolase | H2O, water + Thiamin monophosphate => Orthophosphate + Thiamine | chloroplast | 3.1.3.1, 3.1.3.100, 3.1.3.2 | - | -
ATP:thiamine diphosphotransferase | Adenosine 5-triphosphate + Thiamine => Adenosine 5-monophosphate + ThPP, Thiamine pyrophosphate + H+, proton | chloroplast | 2.7.6.2 | - | -